Nitrogen metabolism in an organism or community that the file does not name
Subsystem of SRR9206441.asm1 (Gibbons-Lab/2021_microbiome_course_data), a genome-scale metabolic model of an organism or community that the file does not name. It holds 12 reactions and 9 genes.
The model file names no subsystems; reactions are grouped by the subsystem or pathway that their identifiers have in BiGG, VMH, KEGG or MetaCyc, so a group may be only a fragment of its pathway.

1. Allantoinase (ALLTN), EC 3.5.2.5
   Allantoin + H2O => Allantoate + H+  (cytosol)
   Genes: k141_483_5
   Rhea 30819, 30820; MetaNetX MNXR95769

2. Glycine cleavage system, cytosol (GLYCL_2), EC 1.4.4.2, 1.8.1.4, 2.1.2.10
   CO2 + 5,10-Methylenetetrahydrofolate + NADH + Ammonium => Glycine + NAD+ + 5,6,7,8-Tetrahydrofolate  (cytosol)
   Genes: k141_1063_2
   Rhea 27758, 27759; KEGG R01221; MetaNetX MNXR100330

3. NADH:flavorubredoxin oxidoreductase (NHFRBO), EC 1.7.1.14
   H+ + NADH + 2 Nitric oxide => H2O + Nitrous oxide + NAD+  (cytosol)
   Genes: k141_2689_2 or (k141_1037_5 and k141_2689_2)
   Rhea 29607, 29608; KEGG R02492; MetaNetX MNXR101954

4. Nitrous oxide reductase (nadh) (N2OR), EC 1.7.99.6
   H+ + Nitrous oxide + NADH => H2O + Nitrogen + NAD+  (cytosol)
   Genes: k141_580_1
   MetaNetX MNXR101796

5. Nitrite Reductase (NADPH) (NTRIR2y), EC 1.7.1.4
   5 H+ + 3 NADPH + Nitrite => 2 H2O + 3 NADP+ + Ammonium  (cytosol)
   Genes: k141_610_1
   Rhea 24632, 24633; KEGG R00789; MetaNetX MNXR102063

6. Nitrite Reductase (Ubiquinole-8, periplasm) (NTRIR3pp)
   2 H+ [periplasm] + Nitrite [periplasm] + 3 Ubiquinol-8 [cytosol] => 2 H2O [periplasm] + Ammonium [periplasm] + 3 Ubiquinone-8 [cytosol]
   Genes: k141_1221_3
   Rhea 29155, 29156; MetaNetX MNXR102064

7. Nitrite Reductase (Menaquinole-8, periplasm) (NTRIR4pp)
   2 H+ [periplasm] + 3 Menaquinol 8 [cytosol] + Nitrite [periplasm] => 2 H2O [periplasm] + 3 Menaquinone 8 [cytosol] + Ammonium [periplasm]
   Genes: k141_1221_3
   Rhea 29163, 29164; MetaNetX MNXR102065

8. Nitrite reductase (NADH) (NTRIRx)
   4 H+ + 3 NADH + Nitrite => H2O + 3 NAD+ + Ammonium hydroxide  (cytosol)
   Genes: k141_610_1
   MetaNetX MNXR102068

9. Nitrite reductase (NADPH) (NTRIRy), EC 1.7.1.4
   4 H+ + 3 NADPH + Nitrite => H2O + 3 NADP+ + Ammonium hydroxide  (cytosol)
   Genes: k141_610_1
   MetaNetX MNXR102069

10. Ureidoglycolate hydrolase (UGLYCH), EC 3.5.1.116, 3.5.3.19
   H2O + 2 H+ + (-)-Ureidoglycolate => CO2 + Glyoxylate + 2 Ammonium  (cytosol)
   Rhea 19809, 19810; KEGG R00469; MetaNetX MNXR105091

11. Glutamate dehydrogenase (NAD) (GDH1), EC 1.4.1.2, 1.4.1.3, 1.4.1.4
   L-Glutamate + H2O + NAD+ <=> 2-Oxoglutarate + 2 H+ + NADH + Ammonia  (cytosol)
   Genes: k141_2235_1
   Rhea 15133, 15134; KEGG R00243; MetaNetX MNXR100085

12. L-glutamate ferredoxin oxidoreductase (GLMS_syn), EC 1.4.7.1
   2-Oxoglutarate + 2 Reduced ferredoxin + L-Glutamine + 2 H+ => 2 Oxidized ferredoxin + 2 L-Glutamate  (cytosol)
   Genes: k141_1787_1
   KEGG R00021; MetaNetX MNXR100245